One subsystem of 272947.5 (emmamglass/PATHGENN), a genome-scale metabolic model of Rickettsia prowazekii str. Madrid E: 15 reactions and 5 genes.
The model file names no subsystems; reactions are grouped by the subsystem or pathway that their identifiers have in BiGG, VMH, KEGG or MetaCyc, so a group may be only a fragment of its pathway.
Gene identifiers with a prefix, such as rpr:RP619, appear to be sequence matches in KEGG and can belong to other species.

- Propionyl-CoA + H2CO3 + ATP → ADP + Phosphate + D-methylmalonyl-CoA + H+ in the cytosol. Propionyl-Coa Carboxylase (EC 6.4.1.3), encoded by rpr:RP619 or rpr:RP618.
- 2-Oxoglutarate + L-Valine ⇌ L-Glutamate + 3-Methyl-2-oxobutanoate in the cytosol. Valine Transaminase (EC 2.6.1.42, 2.6.1.6), encoded by rpl:H375_1810.
- L-Isoleucine + 2-Oxoglutarate ⇌ 3MOP + L-Glutamate in the cytosol. Isoleucine Transaminase (EC 2.6.1.42), encoded by rpl:H375_1810.
- L-Leucine + 2-Oxoglutarate ⇌ 4MOP + L-Glutamate in the cytosol. BRANCHED-CHAINAMINOTRANSFERLEU-RXN (EC 2.6.1.42, 2.6.1.6, 2.6.1.67), encoded by rpl:H375_1810.
- TPP + H+ + 4MOP ⇌ 3-Methyl-1-hydroxybutyl-TPP + CO2 in the cytosol. 3-methyl-2-oxobutanoate dehydrogenase, 4-Methyl-2-oxopentanoate transforming (EC 1.2.4.4), encoded by sta:STHERM_c19760.
- Lipoamide + 3-Methyl-1-hydroxybutyl-TPP ⇌ S-(3-Methylbutanoyl)-dihydrolipoamide-E + TPP + H+ in the cytosol. rxn07433 (EC 1.2.4.4), encoded by sta:STHERM_c19760.
- 2-Methyl-1-hydroxybutyl-TPP + Lipoamide ⇌ S-(2-Methylbutanoyl)-dihydrolipoamide-E + TPP + H+ in the cytosol. rxn07435 (EC 1.2.4.4), encoded by sta:STHERM_c19760.
- TPP + H+ + 3MOP ⇌ CO2 + 2-Methyl-1-hydroxybutyl-TPP in the cytosol. 3-methyl-2-oxobutanoate dehydrogenase, 3-Methyl-2-oxopentanoate transforming (EC 1.2.4.4), encoded by sta:STHERM_c19760.
- 2-Methyl-1-hydroxypropyl-TPP + Lipoamide ⇌ TPP + S-(2-Methylpropionyl)-dihydrolipoamide in the cytosol. 3-methyl-2-oxobutanoate dehydrogenase, 2-Methyl-1-hydroxypropyl-ThPP transforming (EC 1.2.4.4), encoded by sta:STHERM_c19760.
- TPP + H+ + 3-Methyl-2-oxobutanoate ⇌ CO2 + 2-Methyl-1-hydroxypropyl-TPP in the cytosol. 3-methyl-2-oxobutanoate dehydrogenase (EC 1.2.4.4), encoded by sta:STHERM_c19760.
- 2-methyl-3-hydroxy-butyryl-CoA + NAD ⇌ 2-Methylacetoacetyl-CoA + NADH + H+ in the cytosol. (2S,3S)-3-hydroxy-2-methylbutanoyl-CoA:NAD+ oxidoreductase (EC 1.1.1.178, 1.1.1.35), encoded by rpr:RP560.
- Methacrylyl-CoA + H2O ⇌ (S)-3-Hydroxyisobutyryl-CoA in the cytosol. (S)-3-Hydroxyisobutyryl-CoA hydro-lyase (EC 4.2.1.17), encoded by rpr:RP560.
- (2R)-3-hydroxy-2-methylpropanoate + NAD ⇌ (2S)-2-methyl-3-oxopropanoate + NADH + H+ in the cytosol. 3-Hydroxy-2-methylpropanoate:NAD+ oxidoreductase (EC 1.1.1.31, 1.1.1.35), encoded by rpr:RP560.
- Dimethylacryloyl-CoA + H2O ⇌ 3-Hydroxyisovaleryl-CoA in the cytosol. Enoyl-Coa Hydratase, 3-Hydroxyisovaleryl-Coa Forming (EC 4.2.1.17), encoded by rpr:RP560.
- 2-methyl-3-hydroxy-butyryl-CoA ⇌ Tiglyl-CoA + H2O in the cytosol. Unsaturated Acyl-Coa Hydratase (EC 4.2.1.17), encoded by rpr:RP560.

Subsystem: Valine, leucine and isoleucine degradation